One subsystem of iRH830_blood.smbl (St659/SodalisFBAEvolution), a genome-scale metabolic model of an organism or community that the file does not name: 11 reactions.
The model file names no subsystems; reactions are grouped by the subsystem or pathway that their identifiers have in BiGG, VMH, KEGG or MetaCyc, so a group may be only a fragment of its pathway.

1. D-cysteine desulfhydrase, EC 4.4.1.15
   D-Cysteine + H2O => Hydrogen sulfide + Ammonium + Pyruvate  (cytosol)

2. Cysteine synthase, EC 2.5.1.47, 2.5.1.65
   O-Acetyl-L-serine + Hydrogen sulfide => Acetate + L-Cysteine + H+  (cytosol)

3. L-cysteine sulfinic acid desulfurase, EC 4.1.1.12, 4.4.1.1
   3-Sulfino-L-alanine + 2 H+ => L-Alanine + Sulfur dioxide  (cytosol)

4. 3-mercaptopyruvate sulfurtransferase, EC 2.8.1.2
   Hydrogen cyanide + Mercaptopyruvate => H+ + Pyruvate + Thiocyanate  (cytosol)

5. Sulfate adenyltransferase, EC 2.7.7.4
   ATP C10H12N5O13P3 + GTP C10H12N5O14P3 + H2O + Sulfate => Adenosine 5'-phosphosulfate + GDP C10H12N5O11P2 + Phosphate + Diphosphate  (cytosol)

6. Adenylyl-sulfate kinase, EC 2.7.1.25
   Adenosine 5'-phosphosulfate + ATP C10H12N5O13P3 => ADP C10H12N5O10P2 + H+ + 3'-Phosphoadenylyl sulfate  (cytosol)

7. Phosphoadenylyl-sulfate reductase (thioredoxin), EC 1.8.4.8
   3'-Phosphoadenylyl sulfate + Reduced thioredoxin => 2 H+ + Adenosine 3',5'-bisphosphate + Sulfite + Oxidized thioredoxin  (cytosol)

8. 3',5'-bisphosphate nucleotidase, EC 3.1.3.7, 3.1.3.97
   H2O + Adenosine 3',5'-bisphosphate => AMP C10H12N5O7P + Phosphate  (cytosol)

9. Sulfite reductase (NADPH2), EC 1.8.1.2
   5 H+ + 3 Nicotinamide adenine dinucleotide phosphate - reduced + Sulfite => 3 H2O + Hydrogen sulfide + 3 Nicotinamide adenine dinucleotide phosphate  (cytosol)

10. Phosphoadenylyl-sulfate reductase (glutaredoxin), EC 1.8.4.8
   Glutaredoxin (reduced) + 3'-Phosphoadenylyl sulfate => Glutaredoxin (oxidized) + 2 H+ + Adenosine 3',5'-bisphosphate + Sulfite  (cytosol)

11. Serine O-acetyltransferase, EC 2.3.1.30
   Acetyl-CoA + L-Serine <=> O-Acetyl-L-serine + Coenzyme A  (cytosol)

Subsystem: Cysteine Metabolism